iZM4_478 (AaroncrowAries/eciZM547): Exchange and demand reactions
Organism: Zymomonas mobilis subsp. mobilis ZM4 = ATCC 31821
92 reactions.

Boundary reactions, extracellular, leaves the system: 3-Dehydroquinate; 3-Dehydroshikimate; 4-Hydroxybenzoate; Acetate; Acetaldehyde; (S)-acetoin; Adenine; N-Acetyl-D-glucosamine(anhydrous)N-Acetylmuramic acid; L-Arginine; L-Asparagine; L-Aspartate; butanesulfonate; Cadmium; Cys-Gly; Choline; Co2+; Cu+; Cyanate; Ethanolamine; ethanesulfonate; Ethanol; Formaldehyde; Fe3+; D-Fructose; D-Glucono-1,5-lactone; sn-Glycero-3-phosphocholine; sn-Glycero-3-phosphoethanolamine; Glycerophosphoglycerol; sn-Glycero-3-phospho-1-inositol; Glycerophosphoserine; D-Galactose; beta D-Galactose; Glycolaldehyde; GDP; D-Gluconate; L-Glutamine; L-Glutamate; Glycerol; Glycerol 3-phosphate; Reduced glutathione; GTP; H2; Hydrogen sulfide; myo-Inositol; Isethionic acid; KDO(2)-lipid IV(A); D-Lactate; L-alanine-D-glutamate; L-alanine-D-glutamate-meso-2,6-diaminoheptanedioate; L-alanine-D-glutamate-meso-2,6-diaminoheptanedioate-D-alanine; L-alanine-L-glutamate; Levan; L-Lysine; Methanol; myo-Inositol hexakisphosphate; Mn2+; methanesulfonate; Nitrogen; Nitrous oxide; nickel; NMN; Nitric oxide; O2; D-Sorbitol; L-Serine; Shikimate; sulfur dioxide; Succinate; Sucrose; sulfoacetate; D-Xylose; Zinc; Fumerate.

Boundary reactions, extracellular, both ways: Biotin; Calcium; Chloride; CO2; Fe2+; H+; H2O; potassium; magnesium; Molybdate; Sodium; Ammonium; Phosphate; (R)-Pantothenate; Sulfate; Thiamin.

Boundary reactions, extracellular, enters the system: D-Glucose.

Boundary reactions, cytoplasm, leaves the system: p-Cresol; 5'-Deoxyadenosine.